SRR9274745.asm1 (Gibbons-Lab/2021_microbiome_course_data): Tyrosine, Tryptophan, and Phenylalanine Metabolism
Organism: an organism or community that the file does not name
22 reactions and 24 genes.
The model file names no subsystems; reactions are grouped by the subsystem or pathway that their identifiers have in BiGG, VMH, KEGG or MetaCyc, so a group may be only a fragment of its pathway.

1. 3-deoxy-D-arabino-heptulosonate 7-phosphate synthetase (DDPA), EC 2.5.1.54
   D-Erythrose 4-phosphate + H2O + Phosphoenolpyruvate -> 2-Dehydro-3-deoxy-D-arabino-heptonate 7-phosphate + Phosphate  (cytosol)
   Genes: k141_58_107 or k141_58_108
   Rhea 14717, 14718; KEGG R01826; MetaNetX MNXR97218

2. 3-dehydroquinate synthase (DHQS), EC 4.2.3.4
   2-Dehydro-3-deoxy-D-arabino-heptonate 7-phosphate -> 3-Dehydroquinate + Phosphate  (cytosol)
   Genes: k141_47_27
   Rhea 21968, 21969; KEGG R03083; MetaNetX MNXR97447

3. 3-dehydroquinate dehydratase, irreversible (DHQTi), EC 4.2.1.10
   3-Dehydroquinate -> 3-Dehydroshikimate + H2O  (cytosol)
   Genes: k141_47_27 or k141_47_28 or k141_48_11
   Rhea 21096, 21097; KEGG R03084; MetaNetX MNXR97449

4. Shikimate dehydrogenase (SHK3Dr), EC 1.1.1.25, 1.1.1.282
   3-Dehydroshikimate + H+ + NADPH <-> NADP+ + Shikimate  (cytosol)
   Genes: k141_47_27 or k141_6_56
   Rhea 17737, 17738; KEGG R02413; MetaNetX MNXR104378

5. Shikimate kinase (SHKK), EC 2.7.1.71
   ATP + Shikimate -> ADP + H+ + Shikimate 5-phosphate  (cytosol)
   Genes: k141_47_27
   Rhea 13121, 13122; KEGG R02412; MetaNetX MNXR104379

6. 3-phosphoshikimate 1-carboxyvinyltransferase (PSCVT), EC 2.5.1.19
   Phosphoenolpyruvate + Shikimate 5-phosphate <-> 5-O-(1-Carboxyvinyl)-3-phosphoshikimate + Phosphate  (cytosol)
   Genes: k141_14_5 or k141_47_27
   Rhea 21256, 21257; KEGG R03460; MetaNetX MNXR103226

7. Chorismate synthase (CHORS), EC 4.2.3.5
   5-O-(1-Carboxyvinyl)-3-phosphoshikimate -> Chorismate + Phosphate  (cytosol)
   Genes: k141_47_26
   Rhea 21020, 21021; KEGG R01714; MetaNetX MNXR96709

8. Anthranilate synthase (ANS), EC 4.1.3.27
   Chorismate + L-Glutamine -> Anthranilate + L-Glutamate + H+ + Pyruvate  (cytosol)
   Genes: k141_28_20 or k141_3_15 or (k141_12_38 and k141_3_15) or (k141_28_20 and k141_3_15)
   Rhea 21732, 21733; KEGG R00986; MetaNetX MNXR95843

9. Anthranilate phosphoribosyltransferase (ANPRT), EC 2.4.2.18
   Anthranilate + 5-Phospho-alpha-D-ribose 1-diphosphate -> Diphosphate + N-(5-Phospho-D-ribosyl)anthranilate  (cytosol)
   Genes: k141_12_38 or k141_28_20 or k141_3_15
   Rhea 11768, 11769; KEGG R01073; MetaNetX MNXR95842

10. Phosphoribosylanthranilate isomerase (irreversible) (PRAIi), EC 5.3.1.24
   N-(5-Phospho-D-ribosyl)anthranilate -> 1-(2-Carboxyphenylamino)-1-deoxy-D-ribulose 5-phosphate  (cytosol)
   Genes: k141_39_9
   Rhea 21540, 21541; KEGG R03509; MetaNetX MNXR103156

11. Indole-3-glycerol-phosphate synthase (IGPS), EC 4.1.1.48
   1-(2-Carboxyphenylamino)-1-deoxy-D-ribulose 5-phosphate + H+ -> C'-(3-Indolyl)-glycerol 3-phosphate + CO2 + H2O  (cytosol)
   Genes: k141_28_20 or k141_45_5
   Rhea 23476, 23477; KEGG R03508; MetaNetX MNXR100814

12. Tryptophan synthase (indoleglycerol phosphate) (TRPS1), EC 4.2.1.20
   C'-(3-Indolyl)-glycerol 3-phosphate + L-Serine -> Glyceraldehyde 3-phosphate + H2O + L-Tryptophan  (cytosol)
   Genes: k141_45_5 or k141_45_6 or (k141_45_5 and k141_45_6)
   Rhea 10532, 10533; KEGG R02722; MetaNetX MNXR104343

13. Tryptophan synthase (indoleglycerol phosphate) (TRPS3), EC 4.1.2.8, 4.2.1.20
   C'-(3-Indolyl)-glycerol 3-phosphate -> Glyceraldehyde 3-phosphate + Indole  (cytosol)
   Genes: k141_45_5 or k141_45_6 or (k141_45_5 and k141_45_6)
   Rhea 14081, 14082; KEGG R02340; MetaNetX MNXR99889

14. Tryptophan synthase (indole) (TRPS2), EC 4.2.1.122, 4.2.1.20
   Indole + L-Serine -> H2O + L-Tryptophan  (cytosol)
   Genes: k141_45_5 or (k141_45_5 and k141_45_6)
   Rhea 26434, 26435; KEGG R00674; MetaNetX MNXR104946

15. Phenylalanine transaminase (PHETA1), EC 2.6.1.1, 2.6.1.5, 2.6.1.57, 2.6.1.9
   2-Oxoglutarate + L-Phenylalanine <-> L-Glutamate + Phenylpyruvate  (cytosol)
   Genes: k141_20_20 or k141_48_48 or k141_57_5 or k141_66_150 or k141_67_21 or k141_6_48
   Rhea 25152, 25153; KEGG R00694; MetaNetX MNXR126234

16. Tyrosine transaminase (TYRTA), EC 2.6.1.1, 2.6.1.5, 2.6.1.57, 2.6.1.9
   2-Oxoglutarate + L-Tyrosine <-> 3-(4-Hydroxyphenyl)pyruvate + L-Glutamate  (cytosol)
   Genes: k141_20_20 or k141_48_48 or k141_57_5 or k141_67_21 or k141_6_48
   Rhea 15093, 15094; KEGG R00734; MetaNetX MNXR105000

17. Tyrosine transaminase  irreversible (TYRTAi), EC 2.6.1.1, 2.6.1.5, 2.6.1.57, 2.6.1.9
   3-(4-Hydroxyphenyl)pyruvate + L-Glutamate -> 2-Oxoglutarate + L-Tyrosine  (cytosol)
   Genes: k141_48_48 or k141_66_150
   Rhea 15093, 15094; KEGG R00734; MetaNetX MNXR105000

18. Chorismate mutase (CHORM), EC 5.4.99.5
   Chorismate -> Prephenate  (cytosol)
   Genes: k141_58_25
   Rhea 13897, 13898; KEGG R01715; MetaNetX MNXR96708

19. Prephenate dehydrogenase (PPND), EC 1.3.1.12
   NAD+ + Prephenate -> 3-(4-Hydroxyphenyl)pyruvate + CO2 + NADH  (cytosol)
   Genes: k141_41_76 or k141_58_25
   Rhea 13869, 13870; KEGG R01728; MetaNetX MNXR103121

20. Prephenate dehydratase (PPNDH), EC 4.2.1.51, 4.2.1.91
   H+ + Prephenate -> CO2 + H2O + Phenylpyruvate  (cytosol)
   Genes: k141_41_75
   Rhea 21648, 21649; KEGG R01373; MetaNetX MNXR126086

21. Indole 3 pyruvate decarboxylase (INDPYRD), EC 4.1.1.43, 4.1.1.74
   H+ + Indolepyruvate <-> CO2 + Indole 3 acetaldehyde  (cytosol)
   Rhea 18017, 18018; KEGG R01974; MetaNetX MNXR100837

22. Aldehyde dehydrogenase  indole 3 acetaldehyde  NADP (ALDD20y), EC 1.2.1.5
   H2O + Indole 3 acetaldehyde + NADP+ -> 2 H+ + Indole 3 acetate + NADPH  (cytosol)
   Genes: k141_66_131
   MetaNetX MNXR95746